Biosynthesis of secondary metabolites - Streptomyces noursei ATCC 11455 (part 1 of 3)
KEGG pathway snr01110
Organism: Streptomyces noursei ATCC 11455 (Prokaryotes > Bacteria > Actinomycetota > Streptomyces)
The steps and any description are KEGG's general ones. This genome's genes are matched to them by orthology.
Class: Pathway map

Valine/isoleucine biosynthesis, pyruvate => valine / 2-oxobutanoate => isoleucine (module M00019, complete in this genome):
(1) Pyruvate <=> (S)-2-Acetolactate. (S)-2-Acetolactate + CO2 <=> 2 Pyruvate (R00226, EC 2.2.1.6). Catalysed by acetolactate synthase I/II/III large subunit: ilvB1 (SNOUR_14065); acetolactate synthase I/III small subunit: ilvH (SNOUR_14060).
(2) (S)-2-Acetolactate <=> 3-Hydroxy-3-methyl-2-oxobutanoic acid (R05071, EC 1.1.1.86). Catalysed by ketol-acid reductoisomerase: ilvC (SNOUR_14055).
(3) 3-Hydroxy-3-methyl-2-oxobutanoic acid <=> (R)-2,3-Dihydroxy-3-methylbutanoate. (R)-2,3-Dihydroxy-3-methylbutanoate + NADP+ <=> 3-Hydroxy-3-methyl-2-oxobutanoic acid + NADPH + H+ (R04440, EC 1.1.1.86). Catalysed by ketol-acid reductoisomerase: ilvC.
Alternative to steps 2-3: (S)-2-Acetolactate => (R)-2,3-Dihydroxy-3-methylbutanoate. (R)-2,3-Dihydroxy-3-methylbutanoate + NADP+ <=> (S)-2-Acetolactate + NADPH + H+ (R04439, EC 1.1.1.86). Catalysed by ketol-acid reductoisomerase: ilvC.
(4) (R)-2,3-Dihydroxy-3-methylbutanoate <=> 3-Methyl-2-oxobutanoic acid. (R)-2,3-Dihydroxy-3-methylbutanoate <=> 3-Methyl-2-oxobutanoic acid + H2O (R04441, EC 4.2.1.9). Catalysed by dihydroxy-acid dehydratase: ilvD (SNOUR_18810).
(5) 3-Methyl-2-oxobutanoic acid <=> L-Valine. L-Valine + 2-Oxoglutarate <=> 3-Methyl-2-oxobutanoic acid + L-Glutamate (R01214, EC 2.6.1.42). Catalysed by branched-chain amino acid aminotransferase: SNOUR_12620, SNOUR_14000, SNOUR_32725.
(6) New starting compound: 2-Oxobutanoate <=> (S)-2-Aceto-2-hydroxybutanoate. Pyruvate + 2-Oxobutanoate <=> (S)-2-Aceto-2-hydroxybutanoate + CO2 (R08648, EC 2.2.1.6). Catalysed by acetolactate synthase I/II/III large subunit: ilvB1; acetolactate synthase I/III small subunit: ilvH.
(7) (S)-2-Aceto-2-hydroxybutanoate <=> (R)-3-Hydroxy-3-methyl-2-oxopentanoate (R05069, EC 1.1.1.86). Catalysed by ketol-acid reductoisomerase: ilvC.
(8) (R)-3-Hydroxy-3-methyl-2-oxopentanoate <=> (R)-2,3-Dihydroxy-3-methylpentanoate. (R)-2,3-Dihydroxy-3-methylpentanoate + NADP+ <=> (R)-3-Hydroxy-3-methyl-2-oxopentanoate + NADPH + H+ (R05068, EC 1.1.1.86). Catalysed by ketol-acid reductoisomerase: ilvC.
(9) (R)-2,3-Dihydroxy-3-methylpentanoate <=> (S)-3-Methyl-2-oxopentanoic acid. (R)-2,3-Dihydroxy-3-methylpentanoate <=> (S)-3-Methyl-2-oxopentanoic acid + H2O (R05070, EC 4.2.1.9). Catalysed by dihydroxy-acid dehydratase: ilvD.
(10) (S)-3-Methyl-2-oxopentanoic acid <=> L-Isoleucine. L-Isoleucine + 2-Oxoglutarate <=> (S)-3-Methyl-2-oxopentanoic acid + L-Glutamate (R02199, EC 2.6.1.42). Catalysed by branched-chain amino acid aminotransferase: SNOUR_12620, SNOUR_14000, SNOUR_32725.

Histidine biosynthesis, PRPP => histidine (module M00026, complete in this genome):
(1) 5-Phospho-alpha-D-ribose 1-diphosphate <=> 1-(5-Phospho-D-ribosyl)-ATP. 1-(5-Phospho-D-ribosyl)-ATP + Diphosphate <=> ATP + 5-Phospho-alpha-D-ribose 1-diphosphate (R01071, EC 2.4.2.17). Catalysed by ATP phosphoribosyltransferase: hisG (SNOUR_33250).
(2) 1-(5-Phospho-D-ribosyl)-ATP <=> Phosphoribosyl-AMP. 1-(5-Phospho-D-ribosyl)-ATP + H2O <=> Phosphoribosyl-AMP + Diphosphate (R04035, EC 3.6.1.31). Catalysed by phosphoribosyl-ATP pyrophosphohydrolase: hisE (SNOUR_33245).
(3) Phosphoribosyl-AMP <=> 5-(5-Phospho-D-ribosylaminoformimino)-1-(5-phosphoribosyl)-imidazole-4-carboxamide. Phosphoribosyl-AMP + H2O <=> 5-(5-Phospho-D-ribosylaminoformimino)-1-(5-phosphoribosyl)-imidazole-4-carboxamide (R04037, EC 3.5.4.19). Catalysed by phosphoribosyl-AMP cyclohydrolase: hisI (SNOUR_30160).
(4) 5-(5-Phospho-D-ribosylaminoformimino)-1-(5-phosphoribosyl)-imidazole-4-carboxamide <=> N-(5'-Phospho-D-1'-ribulosylformimino)-5-amino-1-(5''-phospho-D-ribosyl)-4-imidazolecarboxamide (R04640, EC 5.3.1.16). Catalysed by phosphoribosyl isomerase A: priA (SNOUR_30115).
(5) N-(5'-Phospho-D-1'-ribulosylformimino)-5-amino-1-(5''-phospho-D-ribosyl)-4-imidazolecarboxamide <=> D-erythro-1-(Imidazol-4-yl)glycerol 3-phosphate. N-(5'-Phospho-D-1'-ribulosylformimino)-5-amino-1-(5''-phospho-D-ribosyl)-4-imidazolecarboxamide + L-Glutamine <=> D-erythro-1-(Imidazol-4-yl)glycerol 3-phosphate + 1-(5'-Phosphoribosyl)-5-amino-4-imidazolecarboxamide + L-Glutamate (R04558, EC 4.3.2.10). Catalysed by imidazole glycerol-phosphate synthase subunit HisF: hisF (SNOUR_30125); imidazole glycerol-phosphate synthase subunit HisH: hisH (SNOUR_30110).
(6) D-erythro-1-(Imidazol-4-yl)glycerol 3-phosphate <=> 3-(Imidazol-4-yl)-2-oxopropyl phosphate. D-erythro-1-(Imidazol-4-yl)glycerol 3-phosphate <=> 3-(Imidazol-4-yl)-2-oxopropyl phosphate + H2O (R03457, EC 4.2.1.19). Catalysed by imidazoleglycerol-phosphate dehydratase: hisB (SNOUR_30100).
(7) 3-(Imidazol-4-yl)-2-oxopropyl phosphate <=> L-Histidinol phosphate. L-Histidinol phosphate + 2-Oxoglutarate <=> 3-(Imidazol-4-yl)-2-oxopropyl phosphate + L-Glutamate (R03243, EC 2.6.1.9). Catalysed by histidinol-phosphate aminotransferase: SNOUR_07165, pat (SNOUR_20665), hisC (SNOUR_30095), SNOUR_30920.
(8) L-Histidinol phosphate <=> L-Histidinol. L-Histidinol phosphate + H2O <=> L-Histidinol + Orthophosphate (R03013, EC 3.1.3.15). Catalysed by histidinol-phosphatase: hisN (SNOUR_15430).
(9) L-Histidinol <=> L-Histidinal. L-Histidinol + NAD+ <=> L-Histidinal + NADH + H+ (R03012, EC 1.1.1.23). Catalysed by histidinol dehydrogenase: hisD (SNOUR_30090).
(10) L-Histidinal <=> L-Histidine. L-Histidinal + H2O + NAD+ <=> L-Histidine + NADH + H+ (R01163, EC 1.1.1.23). Catalysed by histidinol dehydrogenase: hisD.

C5 isoprenoid biosynthesis, non-mevalonate pathway (module M00096, complete in this genome):
(1) D-Glyceraldehyde 3-phosphate + Pyruvate <=> 1-Deoxy-D-xylulose 5-phosphate. Pyruvate + D-Glyceraldehyde 3-phosphate <=> 1-Deoxy-D-xylulose 5-phosphate + CO2 (R05636, EC 2.2.1.7). Catalysed by 1-deoxy-D-xylulose-5-phosphate synthase: dxs2 (SNOUR_11975), dxs1 (SNOUR_40520).
(2) 1-Deoxy-D-xylulose 5-phosphate <=> 2-C-Methyl-D-erythritol 4-phosphate. 2-C-Methyl-D-erythritol 4-phosphate + NADP+ <=> 1-Deoxy-D-xylulose 5-phosphate + NADPH + H+ (R05688, EC 1.1.1.267). Catalysed by 1-deoxy-D-xylulose-5-phosphate reductoisomerase: dxr (SNOUR_13360).
(3) 2-C-Methyl-D-erythritol 4-phosphate <=> 4-(Cytidine 5'-diphospho)-2-C-methyl-D-erythritol. 2-C-Methyl-D-erythritol 4-phosphate + CTP <=> 4-(Cytidine 5'-diphospho)-2-C-methyl-D-erythritol + Diphosphate (R05633, EC 2.7.7.60). Catalysed by 2-C-methyl-D-erythritol 4-phosphate cytidylyltransferase: ispD (SNOUR_18200).
(4) 4-(Cytidine 5'-diphospho)-2-C-methyl-D-erythritol <=> 2-Phospho-4-(cytidine 5'-diphospho)-2-C-methyl-D-erythritol. 4-(Cytidine 5'-diphospho)-2-C-methyl-D-erythritol + ATP <=> 2-Phospho-4-(cytidine 5'-diphospho)-2-C-methyl-D-erythritol + ADP (R05634, EC 2.7.1.148). Catalysed by 4-diphosphocytidyl-2-C-methyl-D-erythritol kinase: ispE (SNOUR_24640).
(5) 2-Phospho-4-(cytidine 5'-diphospho)-2-C-methyl-D-erythritol <=> 2-C-Methyl-D-erythritol 2,4-cyclodiphosphate. 2-Phospho-4-(cytidine 5'-diphospho)-2-C-methyl-D-erythritol <=> 2-C-Methyl-D-erythritol 2,4-cyclodiphosphate + CMP (R05637, EC 4.6.1.12). Catalysed by 2-C-methyl-D-erythritol 2,4-cyclodiphosphate synthase: ispF (SNOUR_18195).
(6) 2-C-Methyl-D-erythritol 2,4-cyclodiphosphate <=> 1-Hydroxy-2-methyl-2-butenyl 4-diphosphate. 2-C-Methyl-D-erythritol 2,4-cyclodiphosphate + 2 Reduced ferredoxin <=> 1-Hydroxy-2-methyl-2-butenyl 4-diphosphate + H2O + 2 Oxidized ferredoxin (R08689, EC 1.17.7.1). Catalysed by (E)-4-hydroxy-3-methylbut-2-enyl-diphosphate synthase: ispG1 (SNOUR_13350), ispG (SNOUR_40515). Alternatively: 1-Hydroxy-2-methyl-2-butenyl 4-diphosphate + H2O + Oxidized flavodoxin <=> 2-C-Methyl-D-erythritol 2,4-cyclodiphosphate + Reduced flavodoxin (R10859, EC 1.17.7.3). Catalysed by (E)-4-hydroxy-3-methylbut-2-enyl-diphosphate synthase: ispG1, ispG.
(7) 1-Hydroxy-2-methyl-2-butenyl 4-diphosphate <=> Isopentenyl diphosphate. 1-Hydroxy-2-methyl-2-butenyl 4-diphosphate + 2 Reduced ferredoxin + 2 H+ <=> Isopentenyl diphosphate + 2 Oxidized ferredoxin + H2O (R05884, EC 1.17.7.4). Catalysed by 4-hydroxy-3-methylbut-2-en-1-yl diphosphate reductase: ispH (SNOUR_16065).
(8) Isopentenyl diphosphate <=> Dimethylallyl diphosphate (R01123, EC 5.3.3.2). Catalysed by isopentenyl-diphosphate Delta-isomerase: idi (SNOUR_08920).

Siroheme biosynthesis, glutamyl-tRNA => siroheme (module M00846, complete in this genome):
(1) L-Glutamyl-tRNA(Glu) <=> (S)-4-Amino-5-oxopentanoate. L-Glutamyl-tRNA(Glu) + NADPH + H+ <=> (S)-4-Amino-5-oxopentanoate + tRNA(Glu) + NADP+ (R04109, EC 1.2.1.70). Catalysed by glutamyl-tRNA reductase: hemA (SNOUR_22530).
(2) (S)-4-Amino-5-oxopentanoate <=> 5-Aminolevulinate. 5-Aminolevulinate <=> (S)-4-Amino-5-oxopentanoate (R02272, EC 5.4.3.8). Catalysed by glutamate-1-semialdehyde 2,1-aminomutase: hemL (SNOUR_22685), SNOUR_37175, SNOUR_37845.
(3) 5-Aminolevulinate <=> Porphobilinogen. 2 5-Aminolevulinate <=> Porphobilinogen + 2 H2O (R00036, EC 4.2.1.24). Catalysed by porphobilinogen synthase: hemB (SNOUR_22545).
(4) Porphobilinogen <=> Hydroxymethylbilane. 4 Porphobilinogen + H2O <=> Hydroxymethylbilane + 4 Ammonia (R00084, EC 2.5.1.61). Catalysed by hydroxymethylbilane synthase: hemC1 (SNOUR_22535), hemC2 (SNOUR_37970).
(5) Hydroxymethylbilane <=> Uroporphyrinogen III. Hydroxymethylbilane <=> Uroporphyrinogen III + H2O (R03165, EC 4.2.1.75). Catalysed by uroporphyrinogen-III synthase: SNOUR_25715; uroporphyrinogen III methyltransferase / synthase: SNOUR_22540.
(6) Uroporphyrinogen III <=> Precorrin 2. 2 S-Adenosyl-L-methionine + Uroporphyrinogen III <=> 2 S-Adenosyl-L-homocysteine + Precorrin 2 (R03194, EC 2.1.1.107). Catalysed by uroporphyrin-III C-methyltransferase / precorrin-2 dehydrogenase / sirohydrochlorin ferrochelatase: SNOUR_32675; uroporphyrinogen III methyltransferase / synthase: SNOUR_22540.
(7) Precorrin 2 <=> Sirohydrochlorin. Precorrin 2 + NAD+ <=> Sirohydrochlorin + NADH + H+ (R03947, EC 1.3.1.76). Catalysed by uroporphyrin-III C-methyltransferase / precorrin-2 dehydrogenase / sirohydrochlorin ferrochelatase: SNOUR_32675.
(8) Sirohydrochlorin <=> Siroheme. Siroheme + 2 H+ <=> Fe2+ + Sirohydrochlorin (R02864, EC 4.99.1.4). Catalysed by uroporphyrin-III C-methyltransferase / precorrin-2 dehydrogenase / sirohydrochlorin ferrochelatase: SNOUR_32675.

Tryptophan biosynthesis, chorismate => tryptophan (module M00023, complete in this genome):
(1) Chorismate <=> Anthranilate. Chorismate + Ammonia <=> Anthranilate + Pyruvate + H2O (R00985, EC 4.1.3.27). Catalysed by anthranilate synthase component I: sgcD (SNOUR_12565), trpE (SNOUR_30165); anthranilate synthase component II: SNOUR_12570. Alternatively: Chorismate + L-Glutamine <=> Anthranilate + Pyruvate + L-Glutamate (R00986, EC 4.1.3.27). Catalysed by anthranilate synthase component I: sgcD, trpE; anthranilate synthase component II: SNOUR_12570.
(2) Anthranilate <=> N-(5-Phospho-D-ribosyl)anthranilate. N-(5-Phospho-D-ribosyl)anthranilate + Diphosphate <=> Anthranilate + 5-Phospho-alpha-D-ribose 1-diphosphate (R01073, EC 2.4.2.18). Catalysed by anthranilate phosphoribosyltransferase: trpD1 (SNOUR_12580), trpD (SNOUR_29645).
(3) N-(5-Phospho-D-ribosyl)anthranilate <=> 1-(2-Carboxyphenylamino)-1-deoxy-D-ribulose 5-phosphate (R03509, EC 5.3.1.24). Catalysed by phosphoribosyl isomerase A: priA.
(4) 1-(2-Carboxyphenylamino)-1-deoxy-D-ribulose 5-phosphate <=> Indoleglycerol phosphate. 1-(2-Carboxyphenylamino)-1-deoxy-D-ribulose 5-phosphate <=> Indoleglycerol phosphate + CO2 + H2O (R03508, EC 4.1.1.48). Catalysed by indole-3-glycerol phosphate synthase: SNOUR_12585, SNOUR_30185.
(5) Indoleglycerol phosphate <=> L-Tryptophan. L-Serine + Indoleglycerol phosphate <=> L-Tryptophan + D-Glyceraldehyde 3-phosphate + H2O (R02722, EC 4.2.1.20). Catalysed by tryptophan synthase alpha chain: trpA (SNOUR_30195); tryptophan synthase beta chain: trpB (SNOUR_30190).

Threonine biosynthesis, aspartate => homoserine => threonine (module M00018, complete in this genome):
(1) L-Aspartate <=> 4-Phospho-L-aspartate. ATP + L-Aspartate <=> ADP + 4-Phospho-L-aspartate (R00480, EC 2.7.2.4). Catalysed by aspartate kinase: SNOUR_02040, SNOUR_07215, ask (SNOUR_19785).
(2) 4-Phospho-L-aspartate <=> L-Aspartate 4-semialdehyde. L-Aspartate 4-semialdehyde + Orthophosphate + NADP+ <=> 4-Phospho-L-aspartate + NADPH + H+ (R02291, EC 1.2.1.11). Catalysed by aspartate-semialdehyde dehydrogenase: SNOUR_02045, SNOUR_19780, SNOUR_27145.
(3) L-Aspartate 4-semialdehyde <=> L-Homoserine. L-Homoserine + NAD+ <=> L-Aspartate 4-semialdehyde + NADH + H+ (R01773, EC 1.1.1.3). Catalysed by homoserine dehydrogenase: hom (SNOUR_14840). Alternatively: L-Homoserine + NADP+ <=> L-Aspartate 4-semialdehyde + NADPH + H+ (R01775, EC 1.1.1.3). Catalysed by homoserine dehydrogenase: hom.
(4) L-Homoserine <=> O-Phospho-L-homoserine. ATP + L-Homoserine <=> ADP + O-Phospho-L-homoserine (R01771, EC 2.7.1.39). Catalysed by homoserine kinase: thrB (SNOUR_14830).
(5) O-Phospho-L-homoserine <=> L-Threonine. O-Phospho-L-homoserine + H2O <=> L-Threonine + Orthophosphate (R01466, EC 4.2.3.1). Catalysed by threonine synthase: thrC (SNOUR_14835), SNOUR_18035.

Ornithine-ammonia cycle (module M00978, complete in this genome):
(1) Ammonia <=> L-Glutamine. ATP + L-Glutamate + Ammonia <=> ADP + Orthophosphate + L-Glutamine (R00253, EC 6.3.1.2). Catalysed by glutamine synthetase: SNOUR_08665, SNOUR_29255, glnB (SNOUR_29385), SNOUR_29410, SNOUR_32350.
(2) L-Glutamine <=> Carbamoyl phosphate. 2 ATP + L-Glutamine + HCO3- + H2O <=> 2 ADP + Orthophosphate + L-Glutamate + Carbamoyl phosphate (R00575, EC 6.3.5.5). Catalysed by carbamoyl-phosphate synthase large subunit: SNOUR_07230, SNOUR_33050; carbamoyl-phosphate synthase small subunit: SNOUR_07225, SNOUR_33045.
(3) Carbamoyl phosphate <=> L-Citrulline. Carbamoyl phosphate + L-Ornithine <=> Orthophosphate + L-Citrulline (R01398, EC 2.1.3.3). Catalysed by ornithine carbamoyltransferase: argF (SNOUR_12120), SNOUR_39555.
(4) L-Citrulline <=> N-(L-Arginino)succinate. ATP + L-Citrulline + L-Aspartate <=> AMP + Diphosphate + N-(L-Arginino)succinate (R01954, EC 6.3.4.5). Catalysed by argininosuccinate synthase: SNOUR_09435, SNOUR_32595.
(5) N-(L-Arginino)succinate <=> L-Arginine. N-(L-Arginino)succinate <=> Fumarate + L-Arginine (R01086, EC 4.3.2.1). Catalysed by argininosuccinate lyase: argH (SNOUR_32600).
(6) L-Arginine <=> CO2 + Ammonia. L-Arginine + 2 H2O <=> L-Ornithine + CO2 + 2 Ammonia (R13308, EC 3.5.3.27). Catalysed by arginine dihydrolase: SNOUR_12595, SNOUR_19905.

dTDP-L-mycarose biosynthesis (module M00798, complete in this genome):
(1) dTDP-4-oxo-6-deoxy-D-glucose <=> dTDP-3,4-dioxo-2,6-dideoxy-D-glucose. dTDP-4-oxo-6-deoxy-D-glucose <=> dTDP-3,4-dioxo-2,6-dideoxy-D-glucose + H2O (R05518, EC 4.2.1.159). Catalysed by dTDP-4-dehydro-6-deoxy-alpha-D-glucopyranose 2,3-dehydratase: SNOUR_06865, eryBVI (SNOUR_10090).
(2) dTDP-3,4-dioxo-2,6-dideoxy-D-glucose <=> dTDP-4-oxo-2,6-dideoxy-D-allose. dTDP-3,4-dioxo-2,6-dideoxy-D-glucose + NADPH + H+ <=> dTDP-4-oxo-2,6-dideoxy-D-allose + NADP+ (R11051, EC 1.1.1.-). Catalysed by NDP-hexose C3-ketoreductase / dTDP-4-oxo-2-deoxy-alpha-D-pentos-2-ene 2,3-reductase: SNOUR_10085.
(3) dTDP-4-oxo-2,6-dideoxy-D-allose <=> dTDP-3-methyl-4-oxo-2,6-dideoxy-D-glucose. S-Adenosyl-L-methionine + dTDP-4-oxo-2,6-dideoxy-D-allose <=> S-Adenosyl-L-homocysteine + dTDP-3-methyl-4-oxo-2,6-dideoxy-D-glucose (R08933, EC 2.1.1.-). Catalysed by NDP-4-keto-2,6-dideoxyhexose 3-C-methyltransferase: eryBIII (SNOUR_10065).
(4) dTDP-3-methyl-4-oxo-2,6-dideoxy-D-glucose <=> dTDP-3-methyl-4-oxo-2,6-dideoxy-L-allose (R08934, EC 5.1.3.-). Catalysed by NDP-hexose 5-epimerase: SNOUR_06855; 5-epimerase: eryBVII (SNOUR_10130).
(5) dTDP-3-methyl-4-oxo-2,6-dideoxy-L-allose <=> dTDP-L-mycarose. dTDP-3-methyl-4-oxo-2,6-dideoxy-L-allose + NADPH + H+ <=> dTDP-L-mycarose + NADP+ (R06436, EC 1.1.1.-). Catalysed by dTDP-4-keto-6-deoxy-L-hexose 4-reductase: eryBIV (SNOUR_10150).

Leucine biosynthesis, 2-oxoisovalerate => 2-oxoisocaproate (module M00432, complete in this genome):
(1) 3-Methyl-2-oxobutanoic acid + Acetyl-CoA <=> alpha-Isopropylmalate. alpha-Isopropylmalate + CoA <=> Acetyl-CoA + 3-Methyl-2-oxobutanoic acid + H2O (R01213, EC 2.3.3.13). Catalysed by 2-isopropylmalate synthase: SNOUR_05430, SNOUR_12590, SNOUR_13965, SNOUR_27645.
(2) alpha-Isopropylmalate <=> (2R,3S)-3-Isopropylmalate. alpha-Isopropylmalate <=> 2-Isopropylmaleate + H2O (R03968, EC 4.2.1.33). Catalysed by 3-isopropylmalate/(R)-2-methylmalate dehydratase large subunit: SNOUR_12545, SNOUR_13845; 3-isopropylmalate/(R)-2-methylmalate dehydratase small subunit: SNOUR_12540, leuD (SNOUR_13840). Then: (2R,3S)-3-Isopropylmalate <=> 2-Isopropylmaleate + H2O (R04001, EC 4.2.1.33). Catalysed by 3-isopropylmalate/(R)-2-methylmalate dehydratase large subunit: SNOUR_12545, SNOUR_13845; 3-isopropylmalate/(R)-2-methylmalate dehydratase small subunit: SNOUR_12540, leuD.
(3) (2R,3S)-3-Isopropylmalate => 4-Methyl-2-oxopentanoate. (2R,3S)-3-Isopropylmalate + NAD+ <=> (2S)-2-Isopropyl-3-oxosuccinate + NADH + H+ (R04426, EC 1.1.1.85). Catalysed by 3-isopropylmalate dehydrogenase: leuB (SNOUR_14005). Then: 4-Methyl-2-oxopentanoate + CO2 <=> (2S)-2-Isopropyl-3-oxosuccinate (R01652). Non-enzymatic.

dTDP-L-Rha biosynthesis, Glc-1P => dTDP-L-Rha (module M00793, complete in this genome):
(1) D-Glucose 1-phosphate <=> dTDP-glucose. dTTP + D-Glucose 1-phosphate <=> Diphosphate + dTDP-glucose (R02328, EC 2.7.7.24). Catalysed by glucose-1-phosphate thymidylyltransferase: strD (SNOUR_06870), rmlA (SNOUR_10135).
(2) dTDP-glucose <=> dTDP-4-oxo-6-deoxy-D-glucose. dTDP-glucose <=> dTDP-4-oxo-6-deoxy-D-glucose + H2O (R06513, EC 4.2.1.46). Catalysed by dTDP-glucose 4,6-dehydratase: SNOUR_06875, SNOUR_10140, rmlB (SNOUR_10160).
(3) dTDP-4-oxo-6-deoxy-D-glucose <=> dTDP-4-dehydro-beta-L-rhamnose (R06514, EC 5.1.3.13). Catalysed by dTDP-4-dehydrorhamnose 3,5-epimerase: SNOUR_37180.
(4) dTDP-4-dehydro-beta-L-rhamnose <=> dTDP-L-rhamnose. dTDP-L-rhamnose + NADP+ <=> dTDP-4-dehydro-beta-L-rhamnose + NADPH + H+ (R02777, EC 1.1.1.133). Catalysed by dTDP-4-dehydrorhamnose reductase: SNOUR_09470.

C10-C20 isoprenoid biosynthesis, bacteria (module M00364, complete in this genome):
(1) Dimethylallyl diphosphate + Isopentenyl diphosphate <=> Geranyl diphosphate. Dimethylallyl diphosphate + Isopentenyl diphosphate <=> Diphosphate + Geranyl diphosphate (R01658, EC 2.5.1.1). Catalysed by geranylgeranyl diphosphate synthase, type I: SNOUR_07250, hopB (SNOUR_08860), SNOUR_37575, SNOUR_40510.
(2) Geranyl diphosphate + Isopentenyl diphosphate <=> trans,trans-Farnesyl diphosphate. Geranyl diphosphate + Isopentenyl diphosphate <=> Diphosphate + trans,trans-Farnesyl diphosphate (R02003, EC 2.5.1.10). Catalysed by geranylgeranyl diphosphate synthase, type I: SNOUR_07250, hopB, SNOUR_37575, SNOUR_40510.
(3) trans,trans-Farnesyl diphosphate + Isopentenyl diphosphate <=> Geranylgeranyl diphosphate. trans,trans-Farnesyl diphosphate + Isopentenyl diphosphate <=> Diphosphate + Geranylgeranyl diphosphate (R02061, EC 2.5.1.29). Catalysed by geranylgeranyl diphosphate synthase, type I: SNOUR_07250, hopB, SNOUR_37575, SNOUR_40510.

Cysteine biosynthesis, serine => cysteine (module M00021, complete in this genome):
(1) L-Serine <=> O-Acetyl-L-serine. L-Serine + Acetyl-CoA <=> O-Acetyl-L-serine + CoA (R00586, EC 2.3.1.30). Catalysed by serine O-acetyltransferase: SNOUR_28915.
(2) O-Acetyl-L-serine + Hydrogen sulfide <=> L-Cysteine. O-Acetyl-L-serine + Hydrogen sulfide <=> L-Cysteine + Acetate (R00897, EC 2.5.1.47). Catalysed by cysteine synthase: SNOUR_28920, SNOUR_32515, SNOUR_33495.

Heme biosynthesis, plants and bacteria, glutamate => heme (module M00121, partly present):
(1) L-Glutamate <=> L-Glutamyl-tRNA(Glu). tRNA(Glu) + L-Glutamate + ATP <=> L-Glutamyl-tRNA(Glu) + Diphosphate + AMP (R05578, EC 6.1.1.17). Catalysed by glutamyl-tRNA synthetase: gltX (SNOUR_13885).
(2) L-Glutamyl-tRNA(Glu) <=> (S)-4-Amino-5-oxopentanoate. Reaction R04109 (hemA), as in step 1 of module M00846.
(3) (S)-4-Amino-5-oxopentanoate <=> 5-Aminolevulinate. Reaction R02272 (hemL, SNOUR_37175, SNOUR_37845), as in step 2 of module M00846.
(4) 5-Aminolevulinate <=> Porphobilinogen. Reaction R00036 (hemB), as in step 3 of module M00846.
(5) Porphobilinogen <=> Hydroxymethylbilane. Reaction R00084 (hemC1, hemC2), as in step 4 of module M00846.
(6) Hydroxymethylbilane <=> Uroporphyrinogen III. Reaction R03165 (SNOUR_25715, SNOUR_22540), as in step 5 of module M00846.
(7) Uroporphyrinogen III <=> Coproporphyrinogen III. Uroporphyrinogen III <=> Coproporphyrinogen III + 4 CO2 (R03197, EC 4.1.1.37). Catalysed by uroporphyrinogen decarboxylase: hemE (SNOUR_11935).
(8) Coproporphyrinogen III <=> Protoporphyrinogen IX. Reaction R03220 or R06895. No gene is listed for this step.
(9) Protoporphyrinogen IX <=> Protoporphyrin. Protoporphyrinogen IX + 3 Oxygen <=> Protoporphyrin + 3 Hydrogen peroxide (R03222, EC 1.3.3.4). Catalysed by protoporphyrinogen/coproporphyrinogen III oxidase: SNOUR_11905.
(10) Protoporphyrin <=> Heme. Protoporphyrin + Fe2+ <=> Heme + 2 H+ (R00310, EC 4.98.1.1). Catalysed by protoporphyrin/coproporphyrin ferrochelatase: hemH (SNOUR_12385).

Riboflavin biosynthesis, plants and bacteria, GTP => riboflavin/FMN/FAD (module M00125, partly present):
(1) GTP <=> 2,5-Diamino-6-(5-phospho-D-ribosylamino)pyrimidin-4(3H)-one. GTP + 4 H2O <=> Formate + 2,5-Diamino-6-(5-phospho-D-ribosylamino)pyrimidin-4(3H)-one + 2 Orthophosphate (R00425, EC 3.5.4.25). Catalysed by GTP cyclohydrolase II: ribA (SNOUR_35095); 3,4-dihydroxy 2-butanone 4-phosphate synthase / GTP cyclohydrolase II: ribBA (SNOUR_33235).
(2) 2,5-Diamino-6-(5-phospho-D-ribosylamino)pyrimidin-4(3H)-one <=> 5-Amino-6-(5'-phosphoribosylamino)uracil. 2,5-Diamino-6-(5-phospho-D-ribosylamino)pyrimidin-4(3H)-one + H2O <=> 5-Amino-6-(5'-phosphoribosylamino)uracil + Ammonia (R03459, EC 3.5.4.26). Catalysed by diaminohydroxyphosphoribosylaminopyrimidine deaminase / 5-amino-6-(5-phosphoribosylamino)uracil reductase: SNOUR_33220, SNOUR_35085.
(3) 5-Amino-6-(5'-phosphoribosylamino)uracil <=> 5-Amino-6-(5'-phospho-D-ribitylamino)uracil. 5-Amino-6-(5'-phospho-D-ribitylamino)uracil + NADP+ <=> 5-Amino-6-(5'-phosphoribosylamino)uracil + NADPH + H+ (R03458, EC 1.1.1.193). Catalysed by diaminohydroxyphosphoribosylaminopyrimidine deaminase / 5-amino-6-(5-phosphoribosylamino)uracil reductase: SNOUR_33220, SNOUR_35085.
(4) 5-Amino-6-(5'-phospho-D-ribitylamino)uracil <=> 5-Amino-6-(1-D-ribitylamino)uracil. Reaction R07280. No gene is listed for this step.
(5) New starting compound: D-Ribulose 5-phosphate <=> L-3,4-Dihydroxybutan-2-one 4-phosphate. D-Ribulose 5-phosphate <=> L-3,4-Dihydroxybutan-2-one 4-phosphate + Formate (R07281, EC 4.1.99.12). Catalysed by 3,4-dihydroxy 2-butanone 4-phosphate synthase / GTP cyclohydrolase II: ribBA.
(6) 5-Amino-6-(1-D-ribitylamino)uracil + L-3,4-Dihydroxybutan-2-one 4-phosphate <=> 6,7-Dimethyl-8-(D-ribityl)lumazine. 5-Amino-6-(1-D-ribitylamino)uracil + L-3,4-Dihydroxybutan-2-one 4-phosphate <=> 6,7-Dimethyl-8-(D-ribityl)lumazine + 2 H2O + Orthophosphate (R04457, EC 2.5.1.78). Catalysed by 6,7-dimethyl-8-ribityllumazine synthase: ribH (SNOUR_33240).
(7) 6,7-Dimethyl-8-(D-ribityl)lumazine <=> Riboflavin. 2 6,7-Dimethyl-8-(D-ribityl)lumazine <=> Riboflavin + 5-Amino-6-(1-D-ribitylamino)uracil (R00066, EC 2.5.1.9). Catalysed by riboflavin synthase: ribE (SNOUR_33225).
(8) Riboflavin <=> FMN. ATP + Riboflavin <=> ADP + FMN (R00549, EC 2.7.1.26). Catalysed by riboflavin kinase / FMN adenylyltransferase: ribF (SNOUR_13275).
(9) FMN <=> FAD. ATP + FMN <=> Diphosphate + FAD (R00161, EC 2.7.7.2). Catalysed by riboflavin kinase / FMN adenylyltransferase: ribF.

Lysine biosynthesis, DAP aminotransferase pathway, aspartate => lysine (module M00527, partly present):
(1) L-Aspartate <=> 4-Phospho-L-aspartate. Reaction R00480 (SNOUR_02040, SNOUR_07215, ask), as in step 1 of module M00018.
(2) 4-Phospho-L-aspartate <=> L-Aspartate 4-semialdehyde. Reaction R02291 (SNOUR_02045, SNOUR_19780, SNOUR_27145), as in step 2 of module M00018.
(3) L-Aspartate 4-semialdehyde <=> (2S,4S)-4-Hydroxy-2,3,4,5-tetrahydrodipicolinate. L-Aspartate 4-semialdehyde + Pyruvate <=> (2S,4S)-4-Hydroxy-2,3,4,5-tetrahydrodipicolinate + H2O (R10147, EC 4.3.3.7). Catalysed by 4-hydroxy-tetrahydrodipicolinate synthase: dapA2 (SNOUR_13080), SNOUR_29145.
(4) (2S,4S)-4-Hydroxy-2,3,4,5-tetrahydrodipicolinate <=> 2,3,4,5-Tetrahydrodipicolinate. 2,3,4,5-Tetrahydrodipicolinate + NAD+ + H2O <=> (2S,4S)-4-Hydroxy-2,3,4,5-tetrahydrodipicolinate + NADH + H+ (R04198, EC 1.17.1.8). Catalysed by 4-hydroxy-tetrahydrodipicolinate reductase: dapB (SNOUR_13105). Alternatively: 2,3,4,5-Tetrahydrodipicolinate + NADP+ + H2O <=> (2S,4S)-4-Hydroxy-2,3,4,5-tetrahydrodipicolinate + NADPH + H+ (R04199, EC 1.17.1.8). Catalysed by 4-hydroxy-tetrahydrodipicolinate reductase: dapB.
(5) 2,3,4,5-Tetrahydrodipicolinate <=> LL-2,6-Diaminoheptanedioate. Reaction R07613. No gene is listed for this step.
(6) LL-2,6-Diaminoheptanedioate <=> meso-2,6-Diaminoheptanedioate (R02735, EC 5.1.1.7). Catalysed by diaminopimelate epimerase: dapF (SNOUR_12820).
(7) meso-2,6-Diaminoheptanedioate <=> L-Lysine. meso-2,6-Diaminoheptanedioate <=> L-Lysine + CO2 (R00451, EC 4.1.1.20). Catalysed by diaminopimelate decarboxylase: SNOUR_04925, SNOUR_14845, SNOUR_20540, SNOUR_25005.

Shikimate pathway, phosphoenolpyruvate + erythrose-4P => chorismate (module M00022, partly present):
(1) Phosphoenolpyruvate + D-Erythrose 4-phosphate <=> 2-Dehydro-3-deoxy-D-arabino-heptonate 7-phosphate. Phosphoenolpyruvate + D-Erythrose 4-phosphate + H2O <=> 2-Dehydro-3-deoxy-D-arabino-heptonate 7-phosphate + Orthophosphate (R01826, EC 2.5.1.54). Catalysed by 3-deoxy-7-phosphoheptulonate synthase: SNOUR_12560, SNOUR_29775.
(2) 2-Dehydro-3-deoxy-D-arabino-heptonate 7-phosphate <=> 3-Dehydroquinate. 2-Dehydro-3-deoxy-D-arabino-heptonate 7-phosphate <=> 3-Dehydroquinate + Orthophosphate (R03083, EC 4.2.3.4). Catalysed by 3-dehydroquinate synthase: aroB (SNOUR_32990).
(3) 3-Dehydroquinate <=> 3-Dehydroshikimate. 3-Dehydroquinate <=> 3-Dehydroshikimate + H2O (R03084, EC 4.2.1.10). Catalysed by 3-dehydroquinate dehydratase II: SNOUR_32995.
(4) 3-Dehydroshikimate <=> Shikimate. Reaction R02413. No gene is listed for this step.
(5) Shikimate <=> Shikimate 3-phosphate. ATP + Shikimate <=> ADP + Shikimate 3-phosphate (R02412, EC 2.7.1.71). Catalysed by shikimate kinase: SNOUR_32985.
(6) Shikimate 3-phosphate <=> 5-O-(1-Carboxyvinyl)-3-phosphoshikimate. Phosphoenolpyruvate + Shikimate 3-phosphate <=> Orthophosphate + 5-O-(1-Carboxyvinyl)-3-phosphoshikimate (R03460, EC 2.5.1.19). Catalysed by 3-phosphoshikimate 1-carboxyvinyltransferase: aroA2 (SNOUR_15410), SNOUR_40365.
(7) 5-O-(1-Carboxyvinyl)-3-phosphoshikimate <=> Chorismate. 5-O-(1-Carboxyvinyl)-3-phosphoshikimate <=> Chorismate + Orthophosphate (R01714, EC 4.2.3.5). Catalysed by chorismate synthase: aroC (SNOUR_32980).

Glyoxylate cycle (module M00012, partly present):
(1) Acetyl-CoA + Oxaloacetate <=> Citrate. Citrate + CoA <=> Acetyl-CoA + H2O + Oxaloacetate (R00351, EC 2.3.3.1). Catalysed by citrate synthase: citA (SNOUR_17670), gltA2 (SNOUR_26625).
(2) Citrate <=> cis-Aconitate. Citrate <=> cis-Aconitate + H2O (R01325, EC 4.2.1.3). Catalysed by aconitate hydratase A / 2-methylisocitrate dehydratase: acnA (SNOUR_12030).
(3) cis-Aconitate <=> Isocitrate. Isocitrate <=> cis-Aconitate + H2O (R01900, EC 4.2.1.3). Catalysed by aconitate hydratase A / 2-methylisocitrate dehydratase: acnA.
(4) Isocitrate <=> Glyoxylate. Reaction R00479. No gene is listed for this step.
(5) Acetyl-CoA + Glyoxylate <=> (S)-Malate. (S)-Malate + CoA <=> Acetyl-CoA + H2O + Glyoxylate (R00472, EC 2.3.3.9). Catalysed by malate synthase: aceB (SNOUR_11110).
(6) (S)-Malate <=> Oxaloacetate. (S)-Malate + NAD+ <=> Oxaloacetate + NADH + H+ (R00342, EC 1.1.1.37). Catalysed by malate dehydrogenase: mdh (SNOUR_17130).

Pantothenate biosynthesis, valine/L-aspartate => pantothenate (module M00119, partly present):
(1) L-Valine <=> 3-Methyl-2-oxobutanoic acid. Reaction R01214 (SNOUR_12620, SNOUR_14000, SNOUR_32725), as in step 5 of module M00019.
(2) 3-Methyl-2-oxobutanoic acid <=> 2-Dehydropantoate. 5,10-Methylenetetrahydrofolate + 3-Methyl-2-oxobutanoic acid + H2O <=> Tetrahydrofolate + 2-Dehydropantoate (R01226, EC 2.1.2.11). Catalysed by 3-methyl-2-oxobutanoate hydroxymethyltransferase: panB (SNOUR_29205).
(3) 2-Dehydropantoate <=> (R)-Pantoate. (R)-Pantoate + NADP+ <=> 2-Dehydropantoate + NADPH + H+ (R02472, EC 1.1.1.169). Catalysed by 2-dehydropantoate 2-reductase: SNOUR_36460.
(4) New starting compound: L-Aspartate <=> beta-Alanine. L-Aspartate <=> beta-Alanine + CO2 (R00489, EC 4.1.1.15). Catalysed by glutamate decarboxylase: SNOUR_01655, SNOUR_19190, gadA (SNOUR_35555).
(5) (R)-Pantoate + beta-Alanine <=> Pantothenate. ATP + (R)-Pantoate + beta-Alanine <=> AMP + Diphosphate + Pantothenate (R02473, EC 6.3.2.1). Catalysed by pantoate--beta-alanine ligase: panC (SNOUR_18975).

Erythromycin biosynthesis, propanoyl-CoA + methylmalonyl-CoA => deoxyerythronolide B => erythromycin A/B (module M00774, partly present):
(1) Propanoyl-CoA + (S)-Methylmalonyl-CoA <=> 6-Deoxyerythronolide B. Propanoyl-CoA + 6 (S)-Methylmalonyl-CoA + 6 NADPH + 6 H+ <=> 6-Deoxyerythronolide B + 7 CoA + 6 CO2 + H2O + 6 NADP+ (R00918, EC 2.3.1.94). Catalysed by 6-deoxyerythronolide-B synthase EryAI: SNOUR_10075.
(2) 6-Deoxyerythronolide B <=> Erythronolide B. 6-Deoxyerythronolide B + 2 Reduced ferredoxin + 2 H+ + Oxygen <=> Erythronolide B + 2 Oxidized ferredoxin + H2O (R05270, EC 1.14.15.35). Catalysed by 6-deoxyerythronolide B hydroxylase: SNOUR_10185.
(3) Erythronolide B <=> 3-O-alpha-Mycarosylerythronolide B. Erythronolide B + dTDP-L-mycarose <=> 3-O-alpha-Mycarosylerythronolide B + dTDP (R05530, EC 2.4.1.328). Catalysed by erythronolide mycarosyltransferase: SNOUR_10200.
(4) 3-O-alpha-Mycarosylerythronolide B <=> Erythromycin D. dTDP-D-desosamine + 3-O-alpha-Mycarosylerythronolide B <=> Erythromycin D + dTDP (R05531, EC 2.4.1.278). Catalysed by 3-alpha-mycarosylerythronolide B desosaminyl transferase: SNOUR_10095; 3-alpha-mycarosylerythronolide B desosaminyl transferase auxiliary protein: eryCII (SNOUR_10100).
(5) Erythromycin D <=> Erythromycin C. Reaction R05522. No gene is listed for this step.
(6) Erythromycin C <=> Erythromycin. Reaction R05520. No gene is listed for this step.
(7) From the product of step 4: Erythromycin D <=> Erythromycin B. Reaction R05532. No gene is listed for this step.

Trehalose biosynthesis, D-glucose-1P => trehalose (module M00565, partly present):
(1) D-Glucose 1-phosphate <=> ADP-glucose. Reaction R00948. No gene is listed for this step.
(2) ADP-glucose <=> Amylose. Reaction R02421. No gene is listed for this step.
(3) Amylose <=> Starch (R02110, EC 2.4.1.18). Catalysed by 1,4-alpha-glucan branching enzyme: glgB1 (SNOUR_14460).
(4) Starch <=> Maltodextrin. Starch + n H2O <=> (n+1) Maltodextrin (R11261, EC 3.2.1.68). Catalysed by isoamylase: glgX (SNOUR_11710), SNOUR_14420.
(5) Maltodextrin <=> 1-alpha-D-[(1->4)-alpha-D-Glucosyl](n-1)-alpha-D-glucopyranoside (R01824, EC 5.4.99.15). Catalysed by (1->4)-alpha-D-glucan 1-alpha-D-glucosylmutase: SNOUR_11720.
(6) 1-alpha-D-[(1->4)-alpha-D-Glucosyl](n-1)-alpha-D-glucopyranoside <=> alpha,alpha-Trehalose. 1-alpha-D-[(1->4)-alpha-D-Glucosyl](n-1)-alpha-D-glucopyranoside + H2O <=> alpha,alpha-Trehalose + Maltodextrin (R11256, EC 3.2.1.141). Catalysed by maltooligosyltrehalose trehalohydrolase: SNOUR_11735.

Phenylalanine biosynthesis, chorismate => phenylpyruvate => phenylalanine (module M00024, partly present):
(1) Chorismate <=> Prephenate (R01715, EC 5.4.99.5). Catalysed by chorismate mutase: SNOUR_10460; chorismate mutase: SNOUR_17510, SNOUR_34115, SNOUR_40430; chorismate mutase: SNOUR_31490.
(2) Prephenate <=> Phenylpyruvate. Prephenate <=> Phenylpyruvate + H2O + CO2 (R01373, EC 4.2.1.51, 4.2.1.91). Catalysed by cyclohexadienyl dehydratase: pheC (SNOUR_11030); prephenate dehydratase: pheA (SNOUR_20490).
(3) Phenylpyruvate <=> L-Phenylalanine. L-Phenylalanine + 2-Oxoglutarate <=> Phenylpyruvate + L-Glutamate (R00694, EC 2.6.1.1, 2.6.1.9). Catalysed by aspartate aminotransferase: SNOUR_23165; histidinol-phosphate aminotransferase: SNOUR_07165, pat, hisC, SNOUR_30920.

Ergothioneine biosynthesis, bacteria, histidine => ergothioneine (module M01062, partly present):
(1) L-Glutamate + L-Cysteine => gamma-L-Glutamyl-L-cysteine. ATP + L-Glutamate + L-Cysteine <=> ADP + Orthophosphate + gamma-L-Glutamyl-L-cysteine (R00894, EC 6.3.2.2). Catalysed by glutamate---cysteine ligase: SNOUR_08400.
(2) New starting compound: L-Histidine => Hercynine. L-Histidine + 3 S-Adenosyl-L-methionine + H+ <=> Hercynine + 3 S-Adenosyl-L-homocysteine (R01169, EC 2.1.1.44). Catalysed by L-histidine Nalpha-methyltransferase: egtD (SNOUR_08415).
(3) gamma-L-Glutamyl-L-cysteine + Hercynine => gamma-L-Glutamyl-S-(hercyn-2-yl)-L-cysteine S-oxide. Hercynine + gamma-L-Glutamyl-L-cysteine + Oxygen <=> gamma-L-Glutamyl-S-(hercyn-2-yl)-L-cysteine S-oxide + H2O (R11013, EC 1.14.99.50). Catalysed by gamma-glutamyl hercynylcysteine S-oxide synthase: egtB (SNOUR_08405).
(4) gamma-L-Glutamyl-S-(hercyn-2-yl)-L-cysteine S-oxide => S-(Hercyn-2-yl)-L-cysteine S-oxide. gamma-L-Glutamyl-S-(hercyn-2-yl)-L-cysteine S-oxide + H2O <=> S-(Hercyn-2-yl)-L-cysteine S-oxide + L-Glutamate (R11021, EC 3.5.1.118). Catalysed by gamma-glutamyl hercynylcysteine S-oxide hydrolase: SNOUR_08410.
(5) S-(Hercyn-2-yl)-L-cysteine S-oxide => Ergothioneine. Reaction R11023. No gene is listed for this step.
